One subsystem of Path2Models BMID000000140412, a genome-scale metabolic model of Escherichia coli O7:K1 (strain IAI39 / ExPEC): 16 reactions and 26 genes.
The model assigns no subsystems; reactions are grouped by the KEGG pathway of their KEGG reaction, so a group may be only a fragment of its pathway. Arrows are two-way because the pipeline did not curate directions.

reaction | equation | compartment | EC | gene rule | PMID
O3-acetyl-L-serine:hydrogen-sulfide 2-amino-2-carboxyethyltransferase | acetate + L-cysteine zwitterion <-> O-acetyl-L-serine zwitterion + hydrogen sulfide | intracellular | 2.5.1.47, 2.5.1.49, 2.5.1.65, 4.2.99.8 | ECIAI39_2560 or ECIAI39_2566 or MetaCyc_GJ8I_2642_MONOMER or MetaCyc_GJ8I_2648_MONOMER | -
acetyl-CoA:L-serine O-acetyltransferase | CoA + O-acetyl-L-serine zwitterion <-> acetyl-CoA(4-) + L-serine | intracellular | 2.3.1.30 | ECIAI39_4128 or MetaCyc_GJ8I_4275_MONOMER | -
O4-succinyl-L-homoserine:hydrogen sulfide S-(3-amino-3-carboxypropyl)transferase | O-succinyl-L-homoserinate(1-) + hydrogen sulfide <-> homocysteine zwitterion + succinate(2-) | intracellular | 2.5.1.-, 2.5.1.48, 4.2.99.9 | ECIAI39_3055 | -
Taurine, 2-oxoglutarate:O2 oxidoreductase (sulfite-forming) | CO(2) + ammonioacetaldehyde + succinate(2-) + HSO(3)(-) <-> 2-oxoglutarate + taurine + dioxygen | intracellular | 1.14.11.17 | ECIAI39_0313 or MetaCyc_GJ8I_323_MONOMER | -
alkanesulfonate, reduced-FMN:oxygen oxidoreductase | 2 H(+) + H2O + aldehyde + flavin mononucleotide + HSO(3)(-) <-> FMNH2 + dioxygen + an alkanesulfonate | intracellular | 1.14.14.5 | MetaCyc_GJ8I_2285_MONOMER | -
hydrogen-sulfide:NADP+ oxidoreductase | 3 H2O + 3 NADP(+) + hydrogen sulfide <-> 3 H(+) + 3 NADPH + HSO(3)(-) | intracellular | 1.8.1.2, 1.8.2.2 | ECIAI39_2945 or ECIAI39_2946 or MetaCyc_GJ8I_3046_MONOMER or MetaCyc_GJ8I_3047_MONOMER | -
adenosine 3',5'-bisphosphate,sulfite:oxidized-thioredoxin oxidoreductase (3'-phosphoadenosine-5'-phosphosulfate -forming) | H(+) + thioredoxin disulfide + adenosine 3',5'-bisphosphate + HSO(3)(-) <-> thioredoxin + 3'-phosphoadenosine-5'-phosphosulfate | intracellular | 1.8.4.8 | ECIAI39_2944 or MetaCyc_GJ8I_3045_MONOMER | -
ATP:adenylylsulfate 3'-phosphotransferase | H(+) + 3'-phosphoadenosine-5'-phosphosulfate + ADP <-> adenosine 5'-phosphosulfate + ATP | intracellular | 2.7.1.25 | ECIAI39_2939 or ECIAI39_4686 or MetaCyc_GJ8I_3040_MONOMER | -
ATP:sulfate adenylyltransferase | H(+) + ATP + sulfate <-> diphosphate(3-) + adenosine 5'-phosphosulfate | intracellular | 2.7.7.4 | ECIAI39_2940 or ECIAI39_2941 or MetaCyc_GJ8I_3041_MONOMER or MetaCyc_GJ8I_3042_MONOMER | -
3'-Phospho-5'-adenylyl sulfate 3'-phosphohydrolase | H2O + 3'-phosphoadenosine-5'-phosphosulfate <-> adenosine 5'-phosphosulfate + phosphate | intracellular | 3.1.3.7 | ECIAI39_4686 or ECIAI39_2939 | -
ADP:sulfate adenylyltransferase | H(+) + sulfate + ADP <-> adenosine 5'-phosphosulfate + phosphate | intracellular | 2.7.7.5 | ECIAI39_2940 or ECIAI39_2941 | -
Adenylylsulfate sulfohydrolase | H2O + adenosine 5'-phosphosulfate <-> 2 H(+) + AMP + sulfate | intracellular | 3.6.2.1 | ECIAI39_2940 or ECIAI39_2941 | -
Hydrogen-sulfide:ferredoxin oxidoreductase | 8 H(+) + 3 reduced ferredoxin + HSO(3)(-) <-> 3 oxidized ferredoxin + 3 H2O + hydrogen sulfide | intracellular | 1.8.7.1 | ECIAI39_2945 or ECIAI39_2946 | -
hydrogen-sulfide:acceptor oxidoreductase | 3 H2O + hydrogen sulfide + an oxidized electron acceptor <-> 6 H(+) + AH2 + HSO(3)(-) | intracellular | 1.8.99.1 | ECIAI39_2945 or ECIAI39_2946 | -
thiosulfate:cyanide sulfurtranserase | H(+) + hydrogen cyanide + trioxidosulfanidosulfate(1-) <-> H(+) + isothiocyanic acid + HSO(3)(-) | intracellular | 2.8.1.1 | MetaCyc_GJ8I_1726_MONOMER or MetaCyc_GJ8I_4052_MONOMER | -
Succinyl-CoA:L-homoserine O-succinyltransferase | CoA + O-succinyl-L-homoserinate(1-) <-> L-homoserine zwitterion + succinyl-CoA(5-) | intracellular | 2.3.1.46 | ECIAI39_4399 | -

Subsystem: Sulfur metabolism